Ubiquinone and other terpenoid-quinone biosynthesis in Sphingomonas sp. Leaf34
Subsystem of Sphingomonas_sp__Leaf34_SEED_model (roschlec/phdproject), a genome-scale metabolic model of Sphingomonas sp. Leaf34. It holds 13 reactions and 11 genes.
The model file names no subsystems; reactions are grouped by the subsystem or pathway that their identifiers have in BiGG, VMH, KEGG or MetaCyc, so a group may be only a fragment of its pathway.

1. rxn03397_c0, EC 2.1.1.201
   S-Adenosyl-L-methionine + 2-Octaprenyl-6-methoxy-1,4-benzoquinone → S-Adenosyl-homocysteine + H+ + 2-Octaprenyl-3-methyl-6-methoxy-1,4-benzoquinone  (cytosol_0)
   Genes: fig|1736216.4.peg.2585

2. 2 Octaprenyl 3 methyl 6 methoxy 1 4 benzoquinone NADPH2 oxygen oxidoreductase (rxn04139_c0), EC 1.14.13.-
   NADPH + O2 + H+ + 2-Octaprenyl-3-methyl-6-methoxy-1,4-benzoquinone → H2O + NADP + 2-Octaprenyl-3-methyl-5-hydroxy-6-methoxy-1,4-benzoquinone  (cytosol_0)
   Genes: fig|1736216.4.peg.1050 or fig|1736216.4.peg.527

3. 3-demethylubiquinone-9 3-o-methyltransferase (rxn11946_c0), EC 2.1.1.64
   S-Adenosyl-L-methionine + 2-Octaprenyl-3-methyl-5-hydroxy-6-methoxy-1,4-benzoquinone → Ubiquinone-8 + H+ + S-Adenosyl-homocysteine  (cytosol_0)
   Genes: unknown gene

4. L-Tyrosine:2-oxoglutarate aminotransferase (rxn00527_c0), EC 2.6.1.1, 2.6.1.5, 2.6.1.57
   2-Oxoglutarate + L-Tyrosine ⇌ L-Glutamate + p-hydroxyphenylpyruvate  (cytosol_0)
   Genes: (fig|1736216.4.peg.733 or fig|1736216.4.peg.3287) or (fig|1736216.4.peg.989 and fig|1736216.4.peg.989)

5. 4 Hydroxyphenylpyruvate oxygen oxidoreductase hydroxylating decarboxylating (rxn01827_c0), EC 1.13.11.27
   O2 + p-hydroxyphenylpyruvate ⇌ CO2 + Homogentisate  (cytosol_0)
   Genes: fig|1736216.4.peg.1694 or fig|1736216.4.peg.1694

6. rxn04674 (rxn04674_c0), EC 2.1.1.163
   S-Adenosyl-L-methionine + Demethylphylloquinone → S-Adenosyl-homocysteine + H+ + Vitamin K1  (cytosol_0)
   Genes: fig|1736216.4.peg.2585

7. 4 2 carboxyphenyl 4 oxobutanoyl CoA dehydratase cyclizing (rxn05024_c0), EC 4.1.3.36
   H+ + Succinylbenzoyl-CoA → H2O + 1,4-Dihydroxy-2-naphthoyl-CoA  (cytosol_0)
   Genes: fig|1736216.4.peg.777

8. chorismate pyruvate-lyase (4-hydroxybenzoate-forming) (rxn00966_c0), EC 4.1.3.40
   Chorismate → Pyruvate + 4-Hydroxybenzoate  (cytosol_0)
   Genes: unknown gene

9. solanesyl-diphosphate:4-hydroxybenzoate nonaprenyltransferase (rxn05034_c0), EC 2.5.1.39
   4-Hydroxybenzoate + Solanesyl diphosphate ⇌ PPi + H+ + Nonaprenyl-4-hydroxybenzoate  (cytosol_0)
   Genes: fig|1736216.4.peg.593

10. all trans octaprenyl diphosphate 4 hydroxybenzoate 3 octaprenyltransferase (rxn03893_c0), EC 2.5.1.-, 2.5.1.39
   4-Hydroxybenzoate + Farnesylfarnesylgeraniol → PPi + H+ + 3-Octaprenyl-4-hydroxybenzoate  (cytosol_0)
   Genes: fig|1736216.4.peg.593

11. 3 octaprenyl 4 hydroxybenzoate carboxy lyase (rxn03393_c0), EC 4.1.1.-
   H+ + 3-Octaprenyl-4-hydroxybenzoate → 2-Octaprenylphenol + CO2  (cytosol_0)
   Genes: unknown gene

12. rxn03394 (rxn03394_c0), EC 1.14.13.-
   NADPH + O2 + H+ + 2-Octaprenylphenol → H2O + NADP + 2-Octaprenyl-6-hydroxyphenol  (cytosol_0)
   Genes: fig|1736216.4.peg.2584 or fig|1736216.4.peg.1390

13. S adenosyl L methionine 3 all trans octaprenylbenzene 1 2 diol 2 O methyltransferase (rxn03395_c0), EC 2.1.1.222
   S-Adenosyl-L-methionine + 2-Octaprenyl-6-hydroxyphenol → S-Adenosyl-homocysteine + H+ + 2-Octaprenyl-6-methoxyphenol  (cytosol_0)
   Genes: unknown gene

Genes: fig|1736216.4.peg.593, fig|1736216.4.peg.2585, fig|1736216.4.peg.733, fig|1736216.4.peg.3287, fig|1736216.4.peg.989, fig|1736216.4.peg.1050, fig|1736216.4.peg.527, fig|1736216.4.peg.1694, fig|1736216.4.peg.777, fig|1736216.4.peg.2584, fig|1736216.4.peg.1390